Murein Recycling in an organism or community that the file does not name
Subsystem of SRR9205884.asm1 (Gibbons-Lab/2021_microbiome_course_data), a genome-scale metabolic model of an organism or community that the file does not name. It holds 35 reactions and 17 genes.
The model file names no subsystems; reactions are grouped by the subsystem or pathway that their identifiers have in BiGG, VMH, KEGG or MetaCyc, so a group may be only a fragment of its pathway.

1. D-alanine-D-alanine dipeptidase (ALAALAD), EC 3.4.13.22
   D-Alanyl-D-alanine + H2O -> 2 D-Alanine  (cytosol)
   Genes: k141_50_32

2. L-alanyl-gamma-L-glutamate peptidase (LALGP), EC 3.4.13.18
   L-alanine-L-glutamate + H2O -> L-Alanine + L-Glutamate  (cytosol)
   Genes: k141_49_318 or k141_50_292

3. Murein D,D-endopeptidase (murein5px4p) (periplasm) (MDDEP3pp)
   H2O + Two disacharide linked murein units, pentapeptide crosslinked tetrapeptide (A2pm->D-ala) (middle of chain) -> Two linked disacharide pentapeptide and tetrapeptide murein units (uncrosslinked, middle of chain)  (periplasm)
   Genes: k141_36_12 or k141_48_92 or k141_50_274

4. Murein D,D-endopeptidase (murein4px4px4p) (periplasm) (MDDEP4pp)
   H2O + Three disacharide linked murein units (tetrapeptide crosslinked tetrapeptide (A2pm->D-ala) & tetrapeptide corsslinked tetrapeptide (A2pm->D-ala)) (middle of chain) -> Three disacharide linked murein units (tetrapeptide crosslinked tetrapeptide (A2pm->D-ala), one uncrosslinked tetrapaptide) (middle of chain)  (periplasm)
   Genes: k141_36_12 or k141_48_92 or k141_50_274

5. Murein lytic transglycosylase (murein4px4p4p) (periplasm) (MLTGY4pp)
   Three disacharide linked murein units (tetrapeptide crosslinked tetrapeptide (A2pm->D-ala), one uncrosslinked tetrapaptide) (middle of chain) -> N-Acetyl-D-glucosamine(anhydrous)N-Acetylmuramyl-tetrapeptide + Two disacharide linked murein units, tetrapeptide corsslinked tetrapeptide (A2pm->D-ala) (middle of chain)  (periplasm)
   Genes: k141_49_272 or k141_50_277 or k141_63_309

6. N-Acetyl-D-glucosamine(anhydrous)N-Acetylmuramyl-tetrapeptide amidase (periplasm) (AGM4PApp)
   N-Acetyl-D-glucosamine(anhydrous)N-Acetylmuramyl-tetrapeptide + H2O -> L-alanine-D-glutamate-meso-2,6-diaminoheptanedioate-D-alanine + N-Acetyl-D-glucosamine(anhydrous)N-Acetylmuramic acid  (periplasm)
   Genes: k141_63_70

7. Tetrapeptide L,D-carboxypeptidase (periplasm) (4PCPpp)
   L-alanine-D-glutamate-meso-2,6-diaminoheptanedioate-D-alanine + H2O -> L-alanine-D-glutamate-meso-2,6-diaminoheptanedioate + D-Alanine  (periplasm)
   Genes: k141_48_92

8. Tripeptide (LalaDgluMdap) transport via ABC system (periplasm) (3PEPTabcpp)
   L-alanine-D-glutamate-meso-2,6-diaminoheptanedioate [periplasm] + ATP [cytosol] + H2O [cytosol] -> L-alanine-D-glutamate-meso-2,6-diaminoheptanedioate [cytosol] + ADP [cytosol] + H+ [cytosol] + Phosphate [cytosol]
   Genes: k141_70_153

9. UDP-N-acetylmuramate:L-alanyl-gamma-D-glutamyl-meso-diaminopimelate ligase (UM3PL)
   L-alanine-D-glutamate-meso-2,6-diaminoheptanedioate + ATP + UDP-N-acetylmuramate -> ADP + H+ + Phosphate + UDP-N-acetylmuramoyl-L-alanyl-D-gamma-glutamyl-meso-2,6-diaminopimelate  (cytosol)
   Genes: k141_38_66

10. Tetrapeptide (LalaDgluMdapDala) transport via ABC system (periplasm) (4PEPTabcpp)
   L-alanine-D-glutamate-meso-2,6-diaminoheptanedioate-D-alanine [periplasm] + ATP [cytosol] + H2O [cytosol] -> L-alanine-D-glutamate-meso-2,6-diaminoheptanedioate-D-alanine [cytosol] + ADP [cytosol] + H+ [cytosol] + Phosphate [cytosol]
   Genes: k141_70_153

11. Tetrapeptide L,D-carboxypeptidase (4PCP)
   L-alanine-D-glutamate-meso-2,6-diaminoheptanedioate-D-alanine + H2O -> L-alanine-D-glutamate-meso-2,6-diaminoheptanedioate + D-Alanine  (cytosol)
   Genes: k141_45_6

12. UDP-N-acetylmuramate:L-alanyl-gamma-D-glutamyl-meso-diaminopimelate-D-alanine ligase (UM4PL)
   L-alanine-D-glutamate-meso-2,6-diaminoheptanedioate-D-alanine + ATP + UDP-N-acetylmuramate -> ADP + H+ + Phosphate + UDP-N-acetylmuramoyl-L-alanyl-D-gamma-glutamyl-meso-2,6-diaminopimelate-D-alanine  (cytosol)
   Genes: k141_38_66

13. UDP-N-acetylmuramoyl-L-alanyl-D-gamma-glutamyl-meso-2,6-diaminopimelate-D-alanine L,D-carboxypeptidase (UM4PCP)
   H2O + UDP-N-acetylmuramoyl-L-alanyl-D-gamma-glutamyl-meso-2,6-diaminopimelate-D-alanine -> D-Alanine + UDP-N-acetylmuramoyl-L-alanyl-D-gamma-glutamyl-meso-2,6-diaminopimelate  (cytosol)
   Genes: k141_45_6

14. GlcNAc-anhMurNAc transport in via proton symport (periplasm) (AGMt2pp)
   N-Acetyl-D-glucosamine(anhydrous)N-Acetylmuramic acid [periplasm] + H+ [periplasm] -> N-Acetyl-D-glucosamine(anhydrous)N-Acetylmuramic acid [cytosol] + H+ [cytosol]
   Genes: k141_38_176

15. N-Acetyl-D-glucosamine(anhydrous)N-Acetylmuramyl beta -1,4-N-acetylglucosaminidase (AGMH)
   N-Acetyl-D-glucosamine(anhydrous)N-Acetylmuramic acid + H2O -> N-Acetyl-D-glucosamine + 1,6-anhydrous-N-Acetylmuramate  (cytosol)
   Genes: k141_50_90

16. N-acetylglucosamine kinase (ACGAMK), EC 2.7.1.59
   N-Acetyl-D-glucosamine + ATP -> N-Acetyl-D-glucosamine 6-phosphate + ADP + H+  (cytosol)

17. 1,6-anhydrous-N-Acetylmuramate kinase (ANHMK)
   1,6-anhydrous-N-Acetylmuramate + ATP + H2O -> N-acetylmuramate 6-phosphate + ADP + H+  (cytosol)

18. N-Acetyl-D-glucosamine(anhydrous)N-Acetylmuramyl-tetrapeptide L,D-carboxypeptidase (periplasmic) (AGM4PCPpp)
   N-Acetyl-D-glucosamine(anhydrous)N-Acetylmuramyl-tetrapeptide + H2O -> D-Alanine + N-Acetyl-D-glucosamine(anhydrous)N-Acetylmuramyl-tripeptide  (periplasm)
   Genes: k141_48_92

19. N-Acetyl-D-glucosamine(anhydrous)N-Acetylmuramyl-tripeptide amidase (periplasm) (AGM3PApp)
   N-Acetyl-D-glucosamine(anhydrous)N-Acetylmuramyl-tripeptide + H2O -> L-alanine-D-glutamate-meso-2,6-diaminoheptanedioate + N-Acetyl-D-glucosamine(anhydrous)N-Acetylmuramic acid  (periplasm)
   Genes: k141_63_70

20. GlcNAc-anhMurNAc tripeptide transport in via proton symport (periplasm) (AGM3Pt2pp)
   N-Acetyl-D-glucosamine(anhydrous)N-Acetylmuramyl-tripeptide [periplasm] + H+ [periplasm] -> N-Acetyl-D-glucosamine(anhydrous)N-Acetylmuramyl-tripeptide [cytosol] + H+ [cytosol]
   Genes: k141_38_176

21. N-Acetyl-D-glucosamine(anhydrous)N-Acetylmuramyl-tripeptide amidase (AGM3PA)
   N-Acetyl-D-glucosamine(anhydrous)N-Acetylmuramyl-tripeptide + H2O -> L-alanine-D-glutamate-meso-2,6-diaminoheptanedioate + N-Acetyl-D-glucosamine(anhydrous)N-Acetylmuramic acid  (cytosol)
   Genes: k141_63_70

22. N-Acetyl-D-glucosamine(anhydrous)N-Acetylmuramyl-tripeptide beta -1,4-N-acetylglucosaminidase (AGM3PH)
   N-Acetyl-D-glucosamine(anhydrous)N-Acetylmuramyl-tripeptide + H2O -> N-Acetyl-D-glucosamine + 1,6-anhydrous-N-Acetylmuramyl-tripeptide  (cytosol)
   Genes: k141_50_90

23. Anhydrous-N-Acetylmuramyl-tripeptide amidase (AM3PA)
   1,6-anhydrous-N-Acetylmuramyl-tripeptide + H2O -> L-alanine-D-glutamate-meso-2,6-diaminoheptanedioate + 1,6-anhydrous-N-Acetylmuramate  (cytosol)
   Genes: k141_63_70

24. GlcNAc-anhMurNAc tetrapeptide transport in via proton symport (periplasm) (AGM4Pt2pp)
   N-Acetyl-D-glucosamine(anhydrous)N-Acetylmuramyl-tetrapeptide [periplasm] + H+ [periplasm] -> N-Acetyl-D-glucosamine(anhydrous)N-Acetylmuramyl-tetrapeptide [cytosol] + H+ [cytosol]
   Genes: k141_38_176

25. N-Acetyl-D-glucosamine(anhydrous)N-Acetylmuramyl-tetrapeptide amidase (AGM4PA)
   N-Acetyl-D-glucosamine(anhydrous)N-Acetylmuramyl-tetrapeptide + H2O -> L-alanine-D-glutamate-meso-2,6-diaminoheptanedioate-D-alanine + N-Acetyl-D-glucosamine(anhydrous)N-Acetylmuramic acid  (cytosol)
   Genes: k141_63_70

26. N-Acetyl-D-glucosamine(anhydrous)N-Acetylmuramyl-tetrapeptide L,D-carboxypeptidase (AGM4PCP)
   N-Acetyl-D-glucosamine(anhydrous)N-Acetylmuramyl-tetrapeptide + H2O -> D-Alanine + N-Acetyl-D-glucosamine(anhydrous)N-Acetylmuramyl-tripeptide  (cytosol)
   Genes: k141_45_6

27. N-Acetyl-D-glucosamine(anhydrous)N-Acetylmuramyl-tetrapeptide beta -1,4-N-acetylglucosaminidase (AGM4PH)
   N-Acetyl-D-glucosamine(anhydrous)N-Acetylmuramyl-tetrapeptide + H2O -> N-Acetyl-D-glucosamine + 1,6-anhydrous-N-Acetylmuramyl-tetrapeptide  (cytosol)
   Genes: k141_50_90

28. Anhydrous-N-Acetylmuramyl-tetrapeptide amidase (AM4PA)
   1,6-anhydrous-N-Acetylmuramyl-tetrapeptide + H2O -> L-alanine-D-glutamate-meso-2,6-diaminoheptanedioate-D-alanine + 1,6-anhydrous-N-Acetylmuramate  (cytosol)
   Genes: k141_63_70

29. Anhydrous-N-Acetylmuramyl-tetrapeptide L,D-carboxypeptidase (AM4PCP)
   1,6-anhydrous-N-Acetylmuramyl-tetrapeptide + H2O -> D-Alanine + 1,6-anhydrous-N-Acetylmuramyl-tripeptide  (cytosol)
   Genes: k141_45_6

30. Murein D,D-endopeptidase (murein4px4p) (periplasm) (MDDEP1pp)
   H2O + Two disacharide linked murein units, tetrapeptide corsslinked tetrapeptide (A2pm->D-ala) (middle of chain) -> Two linked disacharide tetrapeptide murein units (uncrosslinked, middle of chain)  (periplasm)
   Genes: k141_36_12 or k141_48_92 or k141_50_274

31. Murein lytic transglycosylase (murein4p4p) (periplasm) (MLTGY1pp)
   Two linked disacharide tetrapeptide murein units (uncrosslinked, middle of chain) -> 2 N-Acetyl-D-glucosamine(anhydrous)N-Acetylmuramyl-tetrapeptide  (periplasm)
   Genes: k141_49_272 or k141_50_277 or k141_63_309

32. Murein L,D-endopeptidase (murein3px3p) (periplasm) (MLDEP1pp)
   H2O + Two disacharide linked murein units, tripeptide crosslinked tripeptide (A2pm->A2pm) (middle of chain) -> Two linked disacharide tripeptide murein units (uncrosslinked, middle of chain)  (periplasm)
   Genes: k141_50_274 or k141_58_2 or k141_5_21

33. Murein lytic transglycosylase (murein3p3p) (periplasm) (MLTGY3pp)
   Two linked disacharide tripeptide murein units (uncrosslinked, middle of chain) -> 2 N-Acetyl-D-glucosamine(anhydrous)N-Acetylmuramyl-tripeptide  (periplasm)
   Genes: k141_49_272 or k141_50_277 or k141_63_309

34. Murein L,D-endopeptidase (murein5px3p) (periplasm) (MLDEP2pp)
   H2O + Two disacharide linked murein units, pentapeptide corsslinked tripeptide (A2pm->A2pm) (middle of chain) -> Two linked disacharide pentapeptide and tripeptide murein units (uncrosslinked, middle of chain)  (periplasm)
   Genes: k141_50_274 or k141_58_2 or k141_5_21

35. Murein lytic transglycosylase (murein4p3p) (periplasm) (MLTGY2pp)
   Two linked disacharide tetrapeptide and tripeptide murein units (uncrosslinked, middle of chain) -> N-Acetyl-D-glucosamine(anhydrous)N-Acetylmuramyl-tripeptide + N-Acetyl-D-glucosamine(anhydrous)N-Acetylmuramyl-tetrapeptide  (periplasm)
   Genes: k141_49_272 or k141_50_277 or k141_63_309